Path2Models BMID000000142124: Amino sugar and nucleotide sugar metabolism
Organism: Chlamydia psittaci CP3
9 reactions and 7 genes.
The model assigns no subsystems; reactions are grouped by the KEGG pathway of their KEGG reaction, so a group may be only a fragment of its pathway. Arrows are two-way because the pipeline did not curate directions.

reaction | equation | compartment | EC | gene rule | PMID
ATP:alpha-D-glucose-1-phosphate adenylyltransferase | H(+) + ATP + alpha-D-glucose 1-phosphate(2-) <=> diphosphate(3-) + ADP-D-glucose | intracellular | 2.7.7.27 | B711_0157 | -
UTP:N-acetyl-alpha-D-glucosamine-1-phosphate uridylyltransferase | H(+) + diphosphate(3-) + UDP-N-acetyl-alpha-D-glucosamine(2-) <=> H(+) + UTP (3-) + N-acetyl-alpha-D-glucosamine 1-phosphate(2-) | intracellular | 2.7.7.23 | B711_1039 | -
D-Glucosamine 1-phosphate 1,6-phosphomutase | alpha-D-glucosamine 1-phosphate(1-) <=> 2-ammonio-2-deoxy-D-glucopyranose 6-phosphate(1-) | intracellular | 5.4.2.10, 5.4.2.2 | B711_0904 | -
L-glutamine:D-fructose-6-phosphate isomerase (deaminating) | L-glutamine zwitterion + beta-D-fructofuranose 6-phosphate(2-) <=> 2-ammonio-2-deoxy-D-glucopyranose 6-phosphate(1-) + L-glutamate | intracellular | 2.6.1.16 | B711_0903 | -
D-glucosamine-6-phosphate aminohydrolase (ketol isomerizing) | H2O + 2-ammonio-2-deoxy-D-glucopyranose 6-phosphate(1-) <=> NH4(+) + beta-D-fructofuranose 6-phosphate(2-) | intracellular | 3.5.99.6 | B711_0903 | -
alpha-D-Glucose 6-phosphate ketol-isomerase | beta-D-fructofuranose 6-phosphate(2-) <=> alpha-D-glucose 6-phosphate(2-) | intracellular | 5.3.1.9 | B711_0845 | -
Phosphoenolpyruvate:UDP-N-acetyl-D-glucosamine 1-carboxyvinyl-transferase | UDP-N-acetyl-alpha-D-glucosamine(2-) + phosphoenolpyruvate <=> UDP-N-acetyl-3-O-(1-carboxylatovinyl)-alpha-D-glucosamine + phosphate | intracellular | 2.5.1.7 | B711_0199 | -
UDP-N-acetylmuramate:NADP+ oxidoreductase | H(+) + NADH(2-) + UDP-N-acetyl-3-O-(1-carboxylatovinyl)-alpha-D-glucosamine <=> UDP-N-acetyl-alpha-D-muramate + NAD(+) | intracellular | 1.1.1.158 | B711_0887 | -
UDP-N-acetylmuramate:NADP+ oxidoreductase | H(+) + UDP-N-acetyl-3-O-(1-carboxylatovinyl)-alpha-D-glucosamine + NADPH <=> NADP(+) + UDP-N-acetyl-alpha-D-muramate | intracellular | 1.1.1.158 | B711_0887 | -

Genes: B711_0845, B711_0157, B711_1039, B711_0904, B711_0903, B711_0199, B711_0887